soybeangeorge (diCenzo-Lab/011_2023_Soybean_FBA): ubiquinol-10 biosynthesis (prokaryotic)
Organism: an organism or community that the file does not name
3 reactions.
The model file names no subsystems; reactions are grouped by the subsystem or pathway that their identifiers have in BiGG, VMH, KEGG or MetaCyc, so a group may be only a fragment of its pathway.

- 4-Hydroxybenzoate + all-trans-decaprenyl diphosphate -> diphosphate + 3-decaprenyl-4-hydroxybenzoate in the cytosol. 4-hydroxybenzoate decaprenyltransferase, no gene assigned.
- S-adenosyl-L-methionine + 3-(all-trans-decaprenyl)benzene-1,2-diol -> H+ + S-adenosyl-L-homocysteine + 2-methoxy-6-(all-trans-decaprenyl)phenol in the cytosol. RXN-9233, no gene assigned.
- S-adenosyl-L-methionine + 3-demethylubiquinol-10 -> H+ + S-adenosyl-L-homocysteine + ubiquinol-10 in the cytosol. 3-demethylubiquinone-10 3-O-methyltransferase, no gene assigned.